One subsystem of Staphylococcus aureus subsp. aureus MRSA252 SEED model (ModelSEED/ProjectNotebooks), a genome-scale metabolic model of Staphylococcus aureus subsp. aureus MRSA252: 17 reactions and 10 genes.

1. GTP 7,8-8,9-dihydrolase, EC 3.5.4.16
   H2O + GTP -> Formamidopyrimidine nucleoside triphosphate  (cytosol)
   Genes: peg.542

2. Formamidopyrimidine nucleoside triphosphate 7,8-8,9-dihydrolase, EC 3.5.4.16
   H2O + Formamidopyrimidine nucleoside triphosphate <-> Formate + H+ + 2,5-Diaminopyrimidine nucleoside triphosphate  (cytosol)
   Genes: peg.542

3. Formate:tetrahydrofolate ligase (ADP-forming), EC 3.5.4.9
   ATP + Formate + Tetrahydrofolate <-> ADP + Phosphate + 10-Formyltetrahydrofolate  (cytosol)
   Genes: peg.969

4. GTP 7,8-8,9-dihydrolase, EC 3.5.4.16
   2,5-Diaminopyrimidine nucleoside triphosphate <-> 2,5-Diamino-6-(5'-triphosphoryl-3',4'-trihydroxy-2'-oxopentyl)- amino-4-oxopyrimidine  (cytosol)
   Genes: peg.542

5. 2-Amino-4-hydroxy-6-(erythro-1,2,3-trihydroxypropyl), EC 3.5.4.16
   2,5-Diamino-6-(5'-triphosphoryl-3',4'-trihydroxy-2'-oxopentyl)- amino-4-oxopyrimidine -> H2O + 7,8-Dihydroneopterin 3'-triphosphate  (cytosol)
   Genes: peg.542

6. 2-Amino-4-hydroxy-6-(D-erythro-1,2,3-trihydroxypropyl)-7,8-, EC 4.1.2.25
   Dihydroneopterin <-> Glycolaldehyde + 6-hydroxymethyl dihydropterin  (cytosol)
   Genes: peg.489

7. ATP:2-amino-4-hydroxy-6-hydroxymethyl-7,8-dihydropteridine, EC 2.7.6.3
   ATP + 6-hydroxymethyl dihydropterin <-> AMP + 2-Amino-4-hydroxy-6-hydroxymethyl-7-8-dihydropteridinediphosphate  (cytosol)
   Genes: peg.490

8. 2-Amino-4-hydroxy-6-hydroxymethyl-7,8-dihydropteridine-, EC 2.5.1.15
   ABEE + 2-Amino-4-hydroxy-6-hydroxymethyl-7-8-dihydropteridinediphosphate -> PPi + Dihydropteroate  (cytosol)
   Genes: peg.488

9. 2-Amino-4-hydroxy-6-hydroxymethyl-7,8-dihydropteridine:4-, EC 2.5.1.15
   ABEE + 6-hydroxymethyl dihydropterin <-> H2O + Dihydropteroate  (cytosol)
   Genes: peg.488

10. 7,8-dihydropteroate:L-glutamate ligase (ADP-forming), EC 6.3.2.12
   ATP + L-Glutamate + Dihydropteroate -> ADP + Phosphate + H+ + Dihydrofolate  (cytosol)
   Genes: peg.1646

11. 5,6,7,8-Tetrahydrofolate:NADP+ oxidoreductase, EC 1.5.1.3
   NADP + Tetrahydrofolate <-> NADPH + H+ + Dihydrofolate  (cytosol)
   Genes: peg.1359

12. Dihydrofolate:NADP+ oxidoreductase, EC 1.5.1.3
   NADP + Dihydrofolate <-> NADPH + H+ + Folate  (cytosol)
   Genes: peg.1359

13. 5,10-Methylenetetrahydrofolate:glycine hydroxymethyltransferase, EC 2.1.2.1
   H2O + Glycine + 5-10-Methylenetetrahydrofolate <-> L-Serine + Tetrahydrofolate  (cytosol)
   Genes: peg.2078

14. Tetrahydrofolate:L-glutamate gamma-ligase (ADP-forming), EC 6.3.2.17
   ATP + L-Glutamate + Tetrahydrofolate -> ADP + Phosphate + H+ + THF-L-glutamate  (cytosol)
   Genes: peg.1646

15. 5,10-methylenetetrahydrofolate:NADP+ oxidoreductase, EC 1.5.1.5
   NADP + 5-10-Methylenetetrahydrofolate <-> NADPH + 5-10-Methenyltetrahydrofolate  (cytosol)
   Genes: peg.969

16. chorismate:L-glutamine aminotransferase, EC 2.6.1.85
   L-Glutamine + Chorismate <-> L-Glutamate + ADC  (cytosol)
   Genes: peg.712

17. 4-amino-4-deoxychorismate pyruvate-lyase, EC 4.1.3.38
   ADC -> Pyruvate + H+ + ABEE  (cytosol)
   Genes: peg.714

Subsystem: Folate Biosynthesis